Limonene and pinene degradation in Acaryochloris marina MBIC11017
Subsystem of Acaryochloris marina MBIC11017 (bernardnguyen/RetSynth), a genome-scale metabolic model of Acaryochloris marina MBIC11017. It holds 4 reactions and 3 genes.
The model file names no subsystems; reactions are grouped by the subsystem or pathway that their identifiers have in BiGG, VMH, KEGG or MetaCyc, so a group may be only a fragment of its pathway.

- H2O + NAD + trans-2-Methyl-5-isopropylhexa-2,5-dienal ⇌ NADH + 2 H+ + trans-2-Methyl-5-isopropylhexa-2,5-dienoic acid in the cytosol. trans-2-Methyl-5-isopropylhexa-2,5-dienal dehydrogenase (EC 1.2.1.-), encoded by 329726_._14_._peg_._3193.
- H2O + NAD + cis-2-Methyl-5-isopropylhexa-2,5-dienal ⇌ NADH + 2 H+ + cis-2-Methyl-5-isopropylhexa-2,5-dienoic acid in the cytosol. cis-2-Methyl-5-isopropylhexa-2,5-dienal dehydrogenase (EC 1.2.1.-), encoded by 329726_._14_._peg_._3193.
- H2O + 3-Isopropylbut-3-enoyl-CoA ⇌ CoA + 2 H+ + 3-Isopropylbut-3-enoic acid in the cytosol. 3-Isopropylbut-3-enoyl-CoA thioesterase (EC 3.1.2.-), encoded by 329726_._14_._peg_._5502.
- H2O + 4-Isopropenyl-2-oxy-cyclohexanecarboxyl-CoA ⇌ H+ + 3-Isopropenylpimelyl-CoA in the cytosol. rxn04238 (EC 3.7.1.-), encoded by 329726_._14_._peg_._4342.

Genes: 329726_._14_._peg_._3193, 329726_._14_._peg_._5502, 329726_._14_._peg_._4342